One subsystem of Model Exported from COBRA Toolbox (emilpaulitz/PCM), a genome-scale metabolic model of an organism or community that the file does not name: 4 reactions and 2 genes.

reaction | equation | compartment | EC | gene rule | PMID
chorismate hydroxymutase | 2 H+, proton + Chorismate + 2.85024 prot_Q9M9V6 → Isochorismate | chloroplast | 5.4.4.2 | At1g18870 | -
chorismate hydroxymutase (reversible) | Isochorismate + 9.62747 prot_Q9M9V6 → 2 H+, proton + Chorismate | chloroplast | 5.4.4.2 | At1g18870 | -
chorismate hydroxymutase | 2 H+, proton + Chorismate + 2.85887 prot_Q9S7H8 → Isochorismate | chloroplast | 5.4.4.2 | At1g74710 | -
chorismate hydroxymutase (reversible) | Isochorismate + 9.65664 prot_Q9S7H8 → 2 H+, proton + Chorismate | chloroplast | 5.4.4.2 | At1g74710 | -

Subsystem: MetaCyc:salicylate biosynthesis I